292.0 (lanl/friendlyNets): Nicotinate and nicotinamide metabolism
Organism: Burkholderia cepacia
15 reactions and 16 genes.
The model file names no subsystems; reactions are grouped by the subsystem or pathway that their identifiers have in BiGG, VMH, KEGG or MetaCyc, so a group may be only a fragment of its pathway.

- Nicotinamide ribonucleotide + H2O → N-Ribosylnicotinamide + Phosphate in the cytosol. Nicotinamide ribonucleotide phosphohydrolase (EC 3.1.3.5), encoded by WP_059498287.1 or WP_021164242.1.
- H2O + Nicotinamide ribonucleotide ⇌ NH3 + Nicotinate ribonucleotide in the cytosol. Nicotinamide-D-ribonucleotide amidohydrolase (EC 3.5.1.42), encoded by BURCE16_RS02875.
- Nicotinate ribonucleotide + H2O → Nicotinate D-ribonucleoside + Phosphate in the cytosol. Nicotinate D-ribonucleotide phosphohydrolase (EC 3.1.3.5), encoded by WP_059498287.1 or WP_021164242.1 or ppx.
- ATP + Nicotinate ribonucleotide ⇌ Deamido-NAD + PPi in the cytosol. ATP:nicotinamide-nucleotide adenylyltransferase (EC 2.7.7.1, 2.7.7.18), encoded by BURCE16_RS12495.
- ATP + NH3 + Deamido-NAD → NAD + PPi + AMP + 2 H+ in the cytosol. deamido-NAD+:ammonia ligase (AMP-forming) (EC 6.3.1.5, 6.3.5.1), encoded by WP_059590429.1 or WP_021161153.1.
- PPi + Nicotinate ribonucleotide ⇌ PRPP + Niacin in the cytosol. Nicotinate D-ribonucleotide:diphosphate phosphoribosyltransferase (EC 2.4.2.11), encoded by WP_021159717.1.
- H+ + PRPP + Quinolinate → CO2 + PPi + Nicotinate ribonucleotide in the cytosol. Nicotinate-nucleotide:pyrophosphate phosphoribosyltransferase (carboxylating) (EC 2.4.2.19), encoded by WP_060229174.1.
- PPi + Nicotinamide ribonucleotide ⇌ Nicotinamide + PRPP in the cytosol. nicotinamide-D-ribonucleotide:diphosphate phospho-alpha-D-ribosyltransferase (EC 2.4.2.12), encoded by WP_069254825.1.
- H2O + ATP + PRPP + Niacin → ADP + Phosphate + PPi + H+ + Nicotinate ribonucleotide in the cytosol. nicotinic acid mononucleotide pyrophosphorylase (EC 2.4.2.11, 6.3.4.21), encoded by WP_021159717.1.
- H2O + Nicotinamide → Niacin + NH3 in the cytosol. Nicotinamide amidohydrolase (EC 3.5.1.19, 3.5.1.4), encoded by WP_027787171.1.
- ATP + Nicotinamide ribonucleotide → NAD + PPi in the cytosol. ATP:nicotinamide-nucleotide adenylyltransferase (EC 2.7.7.1, 2.7.7.18), encoded by BURCE16_RS18465 or BURCE16_RS12495.
- NAD + NADPH ⇌ NADH + NADP in the cytosol. NADPH:NAD+ oxidoreductase (B-specific) (EC 1.6.1.1, 1.6.1.2, 1.6.1.3), encoded by WP_155635204.1.
- ATP + NAD → NADP + ADP + H+ in the cytosol. ATP:NAD+ 2'-phosphotransferase (EC 2.7.1.23), encoded by WP_027788318.1.
- O2 + L-Aspartate → H2O2 + H+ + Iminoaspartate in the cytosol. L-aspartate:oxygen oxidoreductase (EC 1.4.3.16), encoded by nadB.
- Iminoaspartate + Glycerone-phosphate → Quinolinate + 2 H2O + Phosphate in the cytosol. glycerone phosphate:iminosuccinate alkyltransferase (cyclizing) (EC 2.5.1.72), encoded by WP_059697814.1.

Genes: WP_059697814.1, WP_059498287.1, WP_021164242.1, ppx, BURCE16_RS02875, WP_060229174.1, WP_069254825.1, WP_027787171.1, BURCE16_RS12495, BURCE16_RS18465, WP_021159717.1, WP_155635204.1, WP_027788318.1, nadB, WP_059590429.1, WP_021161153.1